Glycine, serine and threonine metabolism in Agathobacter rectalis DSM 17629
Subsystem of 657318.4 (emmamglass/PATHGENN), a genome-scale metabolic model of Agathobacter rectalis DSM 17629. It holds 21 reactions and 21 genes.
The model file names no subsystems; reactions are grouped by the subsystem or pathway that their identifiers have in BiGG, VMH, KEGG or MetaCyc, so a group may be only a fragment of its pathway.
The model names genes by KEGG entries, such as pye:A6J80_21895. These are probably homologs, not this organism's own genes.

- Ectoine + H2O <-> (2S)-2-acetamido-4-aminobutanoate in the cytosol. R09800 (EC 3.5.4.44), encoded by pye:A6J80_21895 or hli:HLI_13335.
- NAD + 3-Phosphoglycerate <-> 3-Phosphonooxypyruvate + NADH + H+ in the cytosol. Phosphoglycerate Dehydrogenase (EC 1.1.1.95), encoded by ert:EUR_14700.
- phosphoserine + 2-Oxoglutarate <-> L-Glutamate + 3-Phosphonooxypyruvate in the cytosol. 3Php Transaminase (EC 2.6.1.52), encoded by ere:EUBREC_1875.
- L-Allothreonine <-> Glycine + Acetaldehyde in the cytosol. Rxn0-5234.M.Chlamyexp.L-Allo-Threonine (EC 4.1.2.48, 4.1.2.49, 4.1.2.5), encoded by ert:EUR_27630.
- L-Serine + Tetrahydrofolate <-> H2O + Glycine + 5-10-Methylenetetrahydrofolate in the cytosol. 5,10-Methylenetetrahydrofolate:glycine hydroxymethyltransferase (EC 2.1.2.1), encoded by ert:EUR_21270 or ert:EUR_09170.
- L-Threonine <-> Glycine + Acetaldehyde in the cytosol. Threonine Aldolase (EC 4.1.2.5), encoded by ert:EUR_27630.
- ATP + L-Aspartate <-> 4-Phospho-L-aspartate + ADP in the cytosol. Aspartate Kinase (EC 2.7.2.4), encoded by ert:EUR_24790.
- NADPH + H+ + 4-Phospho-L-aspartate <-> L-Aspartate4-semialdehyde + NADP + Phosphate in the cytosol. Aspartate-Semialdehyde Dehydrogenase (EC 1.2.1.11), encoded by ert:EUR_17310 or kci:CKCE_0405.
- NAD + L-Homoserine <-> NADH + H+ + L-Aspartate4-semialdehyde in the cytosol. Homoserine Dehydrogenase (EC 1.1.1.3), encoded by ert:EUR_03420.
- NADP + L-Homoserine <-> NADPH + H+ + L-Aspartate4-semialdehyde in the cytosol. Homoserine Dehydrogenase (EC 1.1.1.3), encoded by ert:EUR_03420.
- NAD + Glycerate <-> Hydroxypyruvate + NADH + H+ in the cytosol. D-Glycerate Dehydrogenase (EC 1.1.1.26, 1.1.1.29, 1.1.1.81), encoded by ert:EUR_00130.
- Creatine + H2O -> Urea + Sarcosine in the cytosol. Creatine amidinohydrolase (EC 3.5.3.3), encoded by cfn:CFAL_02435.
- H2O + O2 + Sarcosine -> H2O2 + Glycine + Formaldehyde in the cytosol. SARCOX-RXN (EC 1.5.3.1), encoded by ctc:CTC_02435.
- Aminoacetone + H2O + O2 -> NH3 + H2O2 + 2-Oxopropanal in the cytosol. Aminoacetone:Oxygen Oxidoreductase(Deaminating) (EC 1.4.3.21, 1.4.3.4), encoded by rrs:RoseRS_2594.
- H2O + phosphoserine -> Phosphate + L-Serine in the cytosol. L-O-Phosphoserine phosphohydrolase (EC 3.1.3.3), encoded by ere:EUBREC_2971.
- L-Serine + Indoleglycerol phosphate <-> H2O + L-Tryptophan + Glyceraldehyde3-phosphate in the cytosol. Tryptophan Synthase (EC 4.2.1.20), encoded by ert:EUR_08050 or ert:EUR_08040.
- L-Serine -> NH3 + Pyruvate in the cytosol. L-Serine Ammonia-Lyase (EC 4.2.1.13, 4.3.1.17, 4.3.1.19), encoded by ert:EUR_09580.
- L-Serine + CDP-diacylglycerol <-> CMP + H+ + ps_BS in the cytosol. Cdp-Diacylglycerol:L-Serine 3-Phosphatidyltransferase (EC 2.7.8.8), encoded by ert:EUR_25770.
- ATP + L-Homoserine -> ADP + H+ + O-Phospho-L-homoserine in the cytosol. ATP:L-homoserine O-phosphotransferase (EC 2.7.1.39), encoded by ere:EUBREC_2971.
- O-Phospho-L-homoserine + H2O -> Phosphate + L-Threonine in the cytosol. O-Phospho-L-homoserine phospho-lyase (adding water) (EC 4.2.3.1, 4.2.99.2), encoded by ert:EUR_16510.
- L-Threonine -> NH3 + 2-Oxobutyrate in the cytosol. L-serine dehydratase (EC 4.3.1.19), encoded by ert:EUR_09580.

Genes: pye:A6J80_21895, hli:HLI_13335, ert:EUR_08050, ert:EUR_08040, ert:EUR_21270, ert:EUR_09170, ert:EUR_14700, ert:EUR_27630, ert:EUR_24790, ert:EUR_09580, ert:EUR_00130, ert:EUR_17310, kci:CKCE_0405, ert:EUR_03420, ert:EUR_25770, ert:EUR_16510, cfn:CFAL_02435, ctc:CTC_02435, ere:EUBREC_1875, rrs:RoseRS_2594, ere:EUBREC_2971